Histidine metabolism in Aliivibrio salmonicida
Subsystem of Aliivibrio_salmonicida_A_A25_bc69__testmultiplegenomes_RAST_fbamodel_SEED_model (TheMEMOLab/SalmonMicrobialGenomeAtlas_SMGA), a genome-scale metabolic model of Aliivibrio salmonicida. It holds 15 reactions and 15 genes.
The model file names no subsystems; reactions are grouped by the subsystem or pathway that their identifiers have in BiGG, VMH, KEGG or MetaCyc, so a group may be only a fragment of its pathway.

reaction | equation | compartment | EC | gene rule | PMID
rxn02320_c0: 5-Amino-2-oxopentanoate:2-oxoglutarate aminotransferase | 2-Oxoglutarate + L-histidinol-phosphate <=> L-Glutamate + imidazole acetol-phosphate | cytosol_0 | 2.6.1.9 | Aliivibrio_salmonicida_A_A25_bc69__testmultiplegenomes.RAST.CDS.1796 | -
rxn01639_c0: N-Formimino-L-glutamate formiminohydrolase | L-Glutamate + Formamide => H2O + N-Formimino-L-glutamate | cytosol_0 | 3.5.3.8 | Aliivibrio_salmonicida_A_A25_bc69__testmultiplegenomes.RAST.CDS.2978 | -
rxn00789_c0: 1 5 phospho D ribosyl ATP diphosphate phospho alpha D ribosyl transferase | ATP + PRPP => PPi + H+ + Phosphoribosyl-ATP | cytosol_0 | 2.4.2.17 | Aliivibrio_salmonicida_A_A25_bc69__testmultiplegenomes.RAST.CDS.1798 | -
rxn02834_c0: Phosphoribosyl-ATP pyrophosphohydrolase | H2O + Phosphoribosyl-ATP => PPi + 2 H+ + Phosphoribosyl-AMP | cytosol_0 | 3.6.1.31 | Aliivibrio_salmonicida_A_A25_bc69__testmultiplegenomes.RAST.CDS.1791 | -
rxn02835_c0: 1-(5-phospho-D-ribosyl)-AMP 1,6-hydrolase | H2O + Phosphoribosyl-AMP <=> phosphoribosylformiminoaicar-phosphate | cytosol_0 | 3.5.4.19 | Aliivibrio_salmonicida_A_A25_bc69__testmultiplegenomes.RAST.CDS.1791 | -
rxn03175_c0: N 5 Phospho D ribosylformimino 5 amino 1 5 phospho D ribosyl 4 imidazolecarboxamide ketol isomerase | H+ + phosphoribosylformiminoaicar-phosphate <=> phosphoribulosylformimino-AICAR-phosphate | cytosol_0 | 5.3.1.16 | Aliivibrio_salmonicida_A_A25_bc69__testmultiplegenomes.RAST.CDS.1793 | -
rxn03135_c0: Imidazole-glycerol-3-phosphate synthase | L-Glutamine + phosphoribulosylformimino-AICAR-phosphate => L-Glutamate + 2 H+ + D-erythro-imidazol-glycerol-phosphate + AICAR | cytosol_0 | 2.4.2.-, 4.1.3.-, 4.3.2.10 | Aliivibrio_salmonicida_A_A25_bc69__testmultiplegenomes.RAST.CDS.1794 or Aliivibrio_salmonicida_A_A25_bc69__testmultiplegenomes.RAST.CDS.1792 | -
rxn02473_c0: D-erythro-1-(Imidazol-4-yl)glycerol 3-phosphate hydro-lyase | D-erythro-imidazol-glycerol-phosphate => H2O + imidazole acetol-phosphate | cytosol_0 | 4.2.1.19 | Aliivibrio_salmonicida_A_A25_bc69__testmultiplegenomes.RAST.CDS.1795 | -
rxn02160_c0: L-Histidinol-phosphate phosphohydrolase | H2O + L-histidinol-phosphate => Phosphate + L-Histidinol | cytosol_0 | 3.1.3.15 | Aliivibrio_salmonicida_A_A25_bc69__testmultiplegenomes.RAST.CDS.1795 | -
rxn02159_c0: L-Histidinol:NAD+ oxidoreductase | NAD + L-Histidinol <=> NADH + H+ + L-Histidinal | cytosol_0 | 1.1.1.23 | Aliivibrio_salmonicida_A_A25_bc69__testmultiplegenomes.RAST.CDS.1797 | -
rxn00863_c0: L-Histidinal:NAD+ oxidoreductase | H2O + NAD + L-Histidinal => NADH + 2 H+ + L-Histidine | cytosol_0 | 1.1.1.23 | Aliivibrio_salmonicida_A_A25_bc69__testmultiplegenomes.RAST.CDS.1797 | -
rxn00867_c0: L histidine ammonia lyase urocanate forming | L-Histidine => NH3 + Urocanate | cytosol_0 | 4.3.1.3 | Aliivibrio_salmonicida_A_A25_bc69__testmultiplegenomes.RAST.CDS.2976 | -
rxn02085_c0: 4,5-Dihydro-4-oxo-5-imidazolepropanoate hydro-lyase | H+ + 4-Imidazolone-5-propanoate <=> H2O + Urocanate | cytosol_0 | 4.2.1.49 | Aliivibrio_salmonicida_A_A25_bc69__testmultiplegenomes.RAST.CDS.2977 | -
rxn01642_c0: 4-imidazolone-5-propanoate amidohydrolase | H2O + H+ + 4-Imidazolone-5-propanoate => N-Formimino-L-glutamate | cytosol_0 | 3.5.2.7 | Aliivibrio_salmonicida_A_A25_bc69__testmultiplegenomes.RAST.CDS.2979 | -
rxn02853_c0: Imidazole acetaldehyde:NAD+ oxidoreductase | H2O + NAD + Imidazole acetaldehyde => NADH + 2 H+ + 4-Imidazoleacetate | cytosol_0 | 1.2.1.3 | Aliivibrio_salmonicida_A_A25_bc69__testmultiplegenomes.RAST.CDS.1685 or Aliivibrio_salmonicida_A_A25_bc69__testmultiplegenomes.RAST.CDS.130 or Aliivibrio_salmonicida_A_A25_bc69__testmultiplegenomes.RAST.CDS.898 | -